ccme_p (ZOROLOLO/Chroococcidiopsis_GEM): cyanate degradation
Organism: an organism or community that the file does not name
5 reactions and 16 genes.

1. carbonate hydro-lyase (carbon-dioxide-forming) (rxn00102_c0), EC 4.2.1.1
   H+ + H2CO3 <-> H2O + CO2  (cytosol)
   Genes: (NZ_CP083761_1_1700 or NZ_CP083761_1_4737) and (NZ_CP083761_1_1701 or NZ_CP083761_1_1702 or NZ_CP083761_1_3059 or NZ_CP083761_1_3061 or NZ_CP083761_1_3891 or NZ_CP083761_1_544 or NZ_CP083761_1_886 or NZ_CP083761_1_887) and NZ_CP083761_1_2305 and (NZ_CP083761_1_2972 or NZ_CP083761_1_4738) and NZ_CP083761_1_4635 and NZ_CP083761_1_4739

2. Cyanate C-N-lyase (rxn02529_c0), EC 4.2.1.104
   H+ + H2CO3 + Cyanate -> CO2 + Carbamate  (cytosol)
   Genes: NZ_CP083761_1_3852

3. carbamate hydro-lyase (rxn05064_c0), EC 4.2.1.104
   2 H+ + Carbamate <-> CO2 + NH3  (cytosol)
   Genes: NZ_CP083761_1_3852

4. carbamate hydro-lyase (rxn05063_c0), EC 4.2.1.104
   H2O + Cyanate -> Carbamate  (cytosol)
   Genes: NZ_CP083761_1_3852

5. Cyanate aminohydrolase (rxn08277_c0), EC 4.2.1.104
   3 H+ + H2CO3 + Cyanate -> 2 CO2 + NH3  (cytosol)
   Genes: NZ_CP083761_1_3852

Genes: NZ_CP083761_1_1700, NZ_CP083761_1_4737, NZ_CP083761_1_1701, NZ_CP083761_1_1702, NZ_CP083761_1_3059, NZ_CP083761_1_3061, NZ_CP083761_1_3891, NZ_CP083761_1_544, NZ_CP083761_1_886, NZ_CP083761_1_887, NZ_CP083761_1_2305, NZ_CP083761_1_2972, NZ_CP083761_1_4738, NZ_CP083761_1_4635, NZ_CP083761_1_4739, NZ_CP083761_1_3852